# D-Amino acid metabolism - Micromonospora sp. FIMYZ51
KEGG pathway micf00470
Organism: Micromonospora sp. FIMYZ51 (Prokaryotes > Bacteria > Actinomycetota > Micromonospora)
Genes are placed on KEGG's reference pathway by orthology. The organism may not use every step.
Only part of this genome's gene assignments is listed here.
Class: Metabolism > Metabolism of other amino acids

Reactions:
  L-Alanine <=> D-Alanine (R00401, EC 5.1.1.1). Catalysed by alanine racemase: alr (QQG74_27675).
  D-Glutamine => D-Glutamate. D-Glutamine + H2O <=> D-Glutamate + Ammonia (R01579, EC 3.5.1.2). Catalysed by phosphoribosylformylglycinamidine synthase subunit PurQ / glutaminase: purQ (QQG74_00885).
  LL-2,6-Diaminoheptanedioate <=> meso-2,6-Diaminoheptanedioate (R02735, EC 5.1.1.7). Catalysed by diaminopimelate epimerase: dapF (QQG74_08160).
